Glyoxylate and dicarboxylate metabolism in an organism or community that the file does not name
Subsystem of bin30.fa_assembly.RAST.mdl (vicru93/Community-scale-metabolic-modelling-in-AD), a genome-scale metabolic model of an organism or community that the file does not name. It holds 3 reactions and 2 genes.
The model file names no subsystems; reactions are grouped by the subsystem or pathway that their identifiers have in BiGG, VMH, KEGG or MetaCyc, so a group may be only a fragment of its pathway.

- H2O + NAD + Glyoxalate <=> NADH + 2 H+ + Oxalate in the cytosol. aldehyde dehydrogenase (glyoxylate, NAD), encoded by bin30.fa_assembly.RAST.CDS.1155_mRNA and bin30.fa_assembly.RAST.CDS.1155.
- 2 H2O + O2 => 2 H2O2 in the cytosol. hydrogen-peroxide:hydrogen-peroxide oxidoreductase (EC 1.11.1.21, 1.11.1.6), no gene assigned.
- H2O + 10-Formyltetrahydrofolate => Formate + H+ + Tetrahydrofolate in the cytosol. 10-Formyltetrahydrofolate amidohydrolase (EC 3.5.1.10), no gene assigned.